Fatty Acid Degradation in Bacillus paralicheniformis
Subsystem of 1648923.37 (emmamglass/ProbioticsAndWomensHealth), a genome-scale metabolic model of Bacillus paralicheniformis. It holds 9 reactions and 22 genes.
The model file names no subsystems; reactions are grouped by the subsystem or pathway that their identifiers have in BiGG, VMH, KEGG or MetaCyc, so a group may be only a fragment of its pathway.
The model names genes by KEGG entries, such as eat:EAT1b_0815. These are probably homologs, not this organism's own genes.

- FAD + Butyryl-CoA <=> Crotonyl-CoA + FADH2 in the cytosol. Butanoyl-CoA:oxygen 2-oxidoreductase (EC 1.3.3.6, 1.3.8.1, 1.3.99.-), encoded by eat:EAT1b_0815 or chy:CHY_1350 or btk:BT9727_2128 or blh:BaLi_c39810 or ctc:CTC_01387 or pfo:Pfl01_2861 or btk:BT9727_2327.
- H2O + Crotonyl-CoA <=> (S)-3-Hydroxybutyryl-CoA in the cytosol. Probable Enoyl-Coa Hydratase/Isomerase (EC 4.2.1.-, 4.2.1.17, 4.2.1.55), encoded by blh:BaLi_c30830 or blh:BaLi_c21690 or blh:BaLi_c21680 or dex:HWD60_13890.
- NAD + (S)-3-Hydroxybutyryl-CoA <=> NADH + H+ + Acetoacetyl-CoA in the cytosol. Long-Chain-3-Hydroxyacyl-Coa Dehydrogenase (EC 1.1.1.211, 1.1.1.35), encoded by blh:BaLi_c35300.
- 2 Acetyl-CoA <=> CoA + Acetoacetyl-CoA in the cytosol. Acetyl-Coa C-Acyltransferase, Putative / 3-Ketoacyl-Coa Thiolase, Putative (EC 2.3.1.9), encoded by blh:BaLi_c39840 or bamb:BAPNAU_2744.
- 1-Alcohol + NAD <=> NADH + H+ + RCHO in the cytosol. primary_alcohol:NAD+ oxidoreductase (EC 1.1.1.1, 1.1.1.71), encoded by aft:BBF96_12560 or chd:Calhy_0244 or aae:aq_1240 or blh:BaLi_c42840 or blh:BaLi_c38430 or efq:DR75_2149.
- RCHO + H2O + NAD <=> Fatty acid + NADH + 2 H+ in the cytosol. Aldehyde:NAD+ oxidoreductase (EC 1.2.1.3, 1.2.1.5), encoded by blh:BaLi_c23350 or blh:BaLi_c40250.
- FADH2 + (2E)-Dodecenoyl-CoA => FAD + Lauroyl-CoA in the cytosol. Lauroyl-CoA:(acceptor) 2,3-oxidoreductase (EC 1.3.3.6, 1.3.99.-, 1.3.99.13), encoded by btk:BT9727_2128 or pfo:Pfl01_2861 or btk:BT9727_2327.
- FADH2 + (2E)-Octenoyl-CoA => FAD + Octanoyl-CoA in the cytosol. Octanoyl-CoA:oxygen 2-oxidoreductase (EC 1.3.3.6, 1.3.99.-, 1.3.99.13), encoded by btk:BT9727_2128 or pfo:Pfl01_2861 or btk:BT9727_2327.
- FADH2 + (2E)-Decenoyl-CoA => FAD + Decanoyl-CoA in the cytosol. Decanoyl-CoA:(acceptor) 2,3-oxidoreductase (EC 1.3.3.6, 1.3.99.-, 1.3.99.13), encoded by btk:BT9727_2128 or pfo:Pfl01_2861 or btk:BT9727_2327.